Fatty acid biosynthesis in Escherichia coli MS 107 1
Subsystem of AGORA2 Escherichia coli MS 107 1, a genome-scale metabolic model of Escherichia coli MS 107 1, version 2.01. It holds 3 reactions and 2 genes.

1. 3-Hydroxy-OPC4-CoA :NAD+ Oxidoreductase
   3-Hydroxy-OPC4-CoA + Nicotinamide adenine dinucleotide <=> 3-Oxo-OPC4-CoA + proton + Nicotinamide adenine dinucleotide - reduced  (cytosol)
   Genes: HMPREF9345_RS11685 or HMPREF9345_RS06380

2. 3-Hydroxy-OPC6-CoA:NAD+ Oxidoreductase
   3-Hydroxy-OPC6-CoA + Nicotinamide adenine dinucleotide <=> 3-Oxo-OPC6-CoA + proton + Nicotinamide adenine dinucleotide - reduced  (cytosol)
   Genes: HMPREF9345_RS06380 or HMPREF9345_RS11685

3. 3-Hydroxy-OPC8-CoA:NAD+ Oxidoreductase
   3-Hydroxy-OPC8-CoA + Nicotinamide adenine dinucleotide <=> 3-Oxo-OPC8-CoA + proton + Nicotinamide adenine dinucleotide - reduced  (cytosol)
   Genes: HMPREF9345_RS11685 or HMPREF9345_RS06380

Genes: HMPREF9345_RS11685, HMPREF9345_RS06380